One subsystem of filtered-Reactions.tbl (DriesClose/Validation-PaRMMoSaHN), a genome-scale metabolic model of an organism or community that the file does not name: 12 reactions and 2 genes.

1. L-cysteinylglycine dipeptidase, EC 3.4.11.1, 3.4.1.1
   H2O + Cys-Gly => Glycine + L-Cysteine  (cytosol)
   Genes: HFBJIN_02745 or HFBJIN_14115

2. Nalpha-(beta-alanyl)-L-histidine hydrolase, EC 3.4.13.18
   H2O + Carnosine <=> beta-Alanine + L-Histidine  (cytosol)
   Genes: HFBJIN_02745

3. alpha-Aminobutyryl histidine hydrolase, EC 3.4.13.18
   H2O + Homocarnosine <=> L-Histidine + GABA  (cytosol)
   Genes: HFBJIN_02745

4. L-alanyl-gamma-L-glutamate peptidase, EC 3.4.13.18
   H2O + L-alanine-L-glutamate <=> L-Glutamate + L-Alanine  (cytosol)
   Genes: HFBJIN_02745

5. aminopeptidase, EC 3.4.13.18
   H2O + ala-L-asp-L => L-Aspartate + L-Alanine  (cytosol)
   Genes: HFBJIN_02745

6. aminopeptidase, EC 3.4.13.18
   H2O + Gly-Met => L-Methionine + Glycine  (cytosol)
   Genes: HFBJIN_02745

7. aminopeptidase, EC 3.4.13.18
   H2O + gly-asp-L => L-Aspartate + Glycine  (cytosol)
   Genes: HFBJIN_02745

8. aminopeptidase, EC 3.4.13.18
   H2O + Ala-Gln => L-Glutamine + L-Alanine  (cytosol)
   Genes: HFBJIN_02745

9. aminopeptidase, EC 3.4.13.18
   H2O + L-alanylglycine => L-Alanine + Glycine  (cytosol)
   Genes: HFBJIN_02745

10. aminopeptidase, EC 3.4.13.18
   H2O + Ala-His => L-Alanine + L-Histidine  (cytosol)
   Genes: HFBJIN_02745

11. aminopeptidase, EC 3.4.13.18
   H2O + Ala-Leu => L-Alanine + L-Leucine  (cytosol)
   Genes: HFBJIN_02745

12. aminopeptidase, EC 3.4.13.18
   H2O + Gly-Gln => L-Glutamine + Glycine  (cytosol)
   Genes: HFBJIN_02745

Genes: HFBJIN_02745, HFBJIN_14115

Subsystem: muropeptide degradation